A KEGG organism pathway
Organism: Bacillus subtilis XF-1 (Prokaryotes > Bacteria > Bacilli > Bacillus)
The steps and any description are KEGG's general ones. This genome's genes are matched to them by orthology.

## Reaction sequence 1 (genes listed for only part of it)
(1) Palmitoyl-CoA => trans-Hexadec-2-enoyl-CoA. Reaction R01279. No gene is listed for this step.
(2) trans-Hexadec-2-enoyl-CoA <=> (S)-3-Hydroxyhexadecanoyl-CoA. (S)-3-Hydroxyhexadecanoyl-CoA <=> trans-Hexadec-2-enoyl-CoA + H2O (R04738, EC 4.2.1.17). Catalysed by enoyl-CoA hydratase: fadB (C663_2699).
(3) (S)-3-Hydroxyhexadecanoyl-CoA <=> 3-Oxopalmitoyl-CoA. (S)-3-Hydroxyhexadecanoyl-CoA + NAD+ <=> 3-Oxopalmitoyl-CoA + NADH + H+ (R04737, EC 1.1.1.35). Catalysed by 3-hydroxyacyl-CoA dehydrogenase: fadN (C663_3145).
(4) 3-Oxopalmitoyl-CoA <=> Tetradecanoyl-CoA + Acetyl-CoA. Tetradecanoyl-CoA + Acetyl-CoA <=> CoA + 3-Oxopalmitoyl-CoA (R03991, EC 2.3.1.16). Catalysed by acetyl-CoA acyltransferase: fadA (C663_3144).
(5) Tetradecanoyl-CoA => trans-Tetradec-2-enoyl-CoA. Reaction R03990. No gene is listed for this step.
(6) trans-Tetradec-2-enoyl-CoA <=> (S)-3-Hydroxytetradecanoyl-CoA. (S)-3-Hydroxytetradecanoyl-CoA <=> trans-Tetradec-2-enoyl-CoA + H2O (R04740, EC 4.2.1.17). Catalysed by enoyl-CoA hydratase: fadB.
(7) (S)-3-Hydroxytetradecanoyl-CoA <=> 3-Oxotetradecanoyl-CoA. (S)-3-Hydroxytetradecanoyl-CoA + NAD+ <=> 3-Oxotetradecanoyl-CoA + NADH (R04739, EC 1.1.1.35). Catalysed by 3-hydroxyacyl-CoA dehydrogenase: fadN.
(8) 3-Oxotetradecanoyl-CoA <=> Lauroyl-CoA + Acetyl-CoA. Lauroyl-CoA + Acetyl-CoA <=> CoA + 3-Oxotetradecanoyl-CoA (R03858, EC 2.3.1.16). Catalysed by acetyl-CoA acyltransferase: fadA.
(9) Lauroyl-CoA => 2-trans-Dodecenoyl-CoA. Reaction R03857. No gene is listed for this step.
(10) 2-trans-Dodecenoyl-CoA <=> (S)-3-Hydroxydodecanoyl-CoA. (S)-3-Hydroxydodecanoyl-CoA <=> 2-trans-Dodecenoyl-CoA + H2O (R04170, EC 4.2.1.17). Catalysed by enoyl-CoA hydratase: fadB.
(11) (S)-3-Hydroxydodecanoyl-CoA <=> 3-Oxododecanoyl-CoA. (S)-3-Hydroxydodecanoyl-CoA + NAD+ <=> 3-Oxododecanoyl-CoA + NADH + H+ (R04741, EC 1.1.1.35). Catalysed by 3-hydroxyacyl-CoA dehydrogenase: fadN.
(12) 3-Oxododecanoyl-CoA <=> Decanoyl-CoA + Acetyl-CoA. Decanoyl-CoA + Acetyl-CoA <=> CoA + 3-Oxododecanoyl-CoA (R04742, EC 2.3.1.16). Catalysed by acetyl-CoA acyltransferase: fadA.
(13) Decanoyl-CoA => trans-Dec-2-enoyl-CoA. Reaction R04754. No gene is listed for this step.
(14) trans-Dec-2-enoyl-CoA <=> (S)-Hydroxydecanoyl-CoA. (S)-Hydroxydecanoyl-CoA <=> trans-Dec-2-enoyl-CoA + H2O (R04744, EC 4.2.1.17). Catalysed by enoyl-CoA hydratase: fadB.
(15) (S)-Hydroxydecanoyl-CoA <=> 3-Oxodecanoyl-CoA. (S)-Hydroxydecanoyl-CoA + NAD+ <=> 3-Oxodecanoyl-CoA + NADH + H+ (R04743, EC 1.1.1.35). Catalysed by 3-hydroxyacyl-CoA dehydrogenase: fadN.
(16) 3-Oxodecanoyl-CoA <=> Octanoyl-CoA + Acetyl-CoA. Octanoyl-CoA + Acetyl-CoA <=> CoA + 3-Oxodecanoyl-CoA (R03778, EC 2.3.1.16). Catalysed by acetyl-CoA acyltransferase: fadA.
(17) Octanoyl-CoA => trans-Oct-2-enoyl-CoA. Reaction R03777. No gene is listed for this step.
(18) trans-Oct-2-enoyl-CoA <=> (S)-3-Hydroxyoctanoyl-CoA. (S)-3-Hydroxyoctanoyl-CoA <=> trans-Oct-2-enoyl-CoA + H2O (R04746, EC 4.2.1.17). Catalysed by enoyl-CoA hydratase: fadB.
(19) (S)-3-Hydroxyoctanoyl-CoA <=> 3-Oxooctanoyl-CoA. (S)-3-Hydroxyoctanoyl-CoA + NAD+ <=> 3-Oxooctanoyl-CoA + NADH + H+ (R04745, EC 1.1.1.35). Catalysed by 3-hydroxyacyl-CoA dehydrogenase: fadN.
(20) 3-Oxooctanoyl-CoA <=> Hexanoyl-CoA + Acetyl-CoA. Hexanoyl-CoA + Acetyl-CoA <=> CoA + 3-Oxooctanoyl-CoA (R04747, EC 2.3.1.16). Catalysed by acetyl-CoA acyltransferase: fadA.
(21) Hexanoyl-CoA => trans-Hex-2-enoyl-CoA. Hexanoyl-CoA + FAD <=> trans-Hex-2-enoyl-CoA + FADH2 (R04751, EC 1.3.8.1). Catalysed by butyryl-CoA dehydrogenase: acdA (C663_3617).
(22) trans-Hex-2-enoyl-CoA <=> (S)-Hydroxyhexanoyl-CoA. Reaction R04749. No gene is listed for this step.
(23) (S)-Hydroxyhexanoyl-CoA <=> 3-Oxohexanoyl-CoA. (S)-Hydroxyhexanoyl-CoA + NAD+ <=> 3-Oxohexanoyl-CoA + NADH + H+ (R04748, EC 1.1.1.35). Catalysed by 3-hydroxyacyl-CoA dehydrogenase: fadN.
(24) 3-Oxohexanoyl-CoA <=> Butanoyl-CoA + Acetyl-CoA. Acetyl-CoA + Butanoyl-CoA <=> CoA + 3-Oxohexanoyl-CoA (R01177, EC 2.3.1.16, 2.3.1.9). Catalysed by acetyl-CoA C-acetyltransferase: yhfS (C663_1059), mmgA (C663_2298); acetyl-CoA acyltransferase: fadA.
(25) Butanoyl-CoA => Crotonoyl-CoA. Butanoyl-CoA + FAD <=> FADH2 + Crotonoyl-CoA (R01175, EC 1.3.8.1). Catalysed by butyryl-CoA dehydrogenase: acdA.
(26) Crotonoyl-CoA <=> (S)-3-Hydroxybutanoyl-CoA. (S)-3-Hydroxybutanoyl-CoA <=> Crotonoyl-CoA + H2O (R03026, EC 4.2.1.17). Catalysed by enoyl-CoA hydratase: fadB.
(27) (S)-3-Hydroxybutanoyl-CoA <=> Acetoacetyl-CoA. (S)-3-Hydroxybutanoyl-CoA + NAD+ <=> Acetoacetyl-CoA + NADH + H+ (R01975, EC 1.1.1.35). Catalysed by 3-hydroxyacyl-CoA dehydrogenase: fadN.
(28) Acetoacetyl-CoA <=> Acetyl-CoA. 2 Acetyl-CoA <=> CoA + Acetoacetyl-CoA (R00238, EC 2.3.1.16, 2.3.1.9). Catalysed by acetyl-CoA C-acetyltransferase: yhfS, mmgA; acetyl-CoA acyltransferase: fadA.

## Further reactions
  Hexadecanoic acid <=> Palmitoyl-CoA. ATP + Hexadecanoic acid + CoA <=> AMP + Palmitoyl-CoA + Diphosphate (R01280, EC 6.2.1.3). Catalysed by long-chain-fatty-acid---CoA ligase: lcfB (C663_1051), lcfA (C663_2701).
  Primary alcohol <=> Aldehyde. Primary alcohol + NAD+ <=> Aldehyde + NADH + H+ (R00623, EC 1.1.1.1). Catalysed by S-(hydroxymethyl)glutathione dehydrogenase / alcohol dehydrogenase: adhB (C663_2530).
  Aldehyde <=> Fatty acid. Aldehyde + NAD+ + H2O <=> Fatty acid + NADH + H+ (R00631, EC 1.2.1.3). Catalysed by aldehyde dehydrogenase (NAD+): ywdH (C663_3704), aldX (C663_3906), dhaS (C663_1983), aldY (C663_3799).
  Fatty acid => alpha-Hydroxy fatty acid. [Reduced NADPH---hemoprotein reductase] + Fatty acid + Oxygen <=> alpha-Hydroxy fatty acid + [Oxidized NADPH---hemoprotein reductase] + H2O (R04121, EC 1.14.14.1). Catalysed by cytochrome P450 / NADPH-cytochrome P450 reductase: cypD (C663_0751), cypE (C663_2550).

The pathway described above: Fatty acid degradation - Bacillus subtilis XF-1
KEGG pathway bsx00071
Class: Metabolism > Lipid metabolism

## Modules complete in this genome
  beta-Oxidation, acyl-CoA synthesis (M00086)
